One subsystem of GCA_000010425.1 (dienerlab/2026_strain_course), a genome-scale metabolic model of an organism or community that the file does not name: 7 reactions and 1 gene.

reaction | equation | compartment | EC | gene rule | PMID
fumarate reductase | Fumarate + Menaquinol 8 → Succinate + Menaquinone 8 | cytosol | 1.3.5.1 | AP009256_1_613 | -
fumarate reductase complex (i.e. FRD, involved in anaerobic respiration, repressed in aerobic respiration) | Succinate + Ubiquinone-8 → Fumarate + Ubiquinol-8 | cytosol | 1.3.5.1 | AP009256_1_613 | -
fumarate reductase | Fumarate + 2-Demethylmenaquinol 8 → Succinate + 2-Demethylmenaquinone 8 | cytosol | 1.3.5.1 | AP009256_1_613 | -
Succinic dehydrogenase | Succinate + Ubiquinone-6 → Fumarate + Ubiquinol-6 | cytosol | 1.3.5.1 | AP009256_1_613 | -
fumarate reductase | Fumarate + Menaquinol6 → Succinate + Menaquinone6 | cytosol | 1.3.5.1 | AP009256_1_613 | -
succinate dehydrogenase (menaquinol 7:0 proton) | Fumarate [cytosol] + mql7 [extracellular space] ⇌ Succinate [cytosol] + Menaquinone 7 [extracellular space] | several | 1.3.5.1 | AP009256_1_613 | -
succinate dehydrogenase (methylmenaquinol 7: 0proton) | Fumarate [cytosol] + methymenaquinol 7 [extracellular space] → Succinate [cytosol] + methylmenaquinone 7 [extracellular space] | several | 1.3.5.1 | AP009256_1_613 | -

Subsystem: succinate to cytochrome bd oxidase electron transfer